One subsystem of recon3d_qflux_pre190612 (kemplab/FBA-pipeline), a genome-scale metabolic model of Homo sapiens: 242 reactions.

1. Metabolism (Formation/Degradation) of AlaArgCys
   2 Water + Alanyl-Arginyl-Cysteine <=> L-Alanine + L-Cysteine + L-Arginine  (cytosol)

2. Metabolism (Formation/Degradation) of AlaArgGly
   2 Water + Alanyl-Arginyl-Glycine <=> L-Alanine + Glycine + L-Arginine  (cytosol)

3. Metabolism (Formation/Degradation) of AlaAsnLeu
   2 Water + Alanyl-Asparaginyl-Leucine <=> L-Alanine + L-Asparagine + L-Leucine  (cytosol)

4. Metabolism (Formation/Degradation) of AlaGlyLys
   2 Water + Alanyl-Glycyl-Lysine <=> L-Alanine + Glycine + L-Lysine  (cytosol)

5. Metabolism (Formation/Degradation) of AlaHisAla
   2 Water + Alanyl-Histidyl-Alanine <=> 2 L-Alanine + L-Histidine  (cytosol)

6. Metabolism (Formation/Degradation) of AlaLysThr
   2 Water + Alanyl-Lysine-Threonine <=> L-Alanine + L-Threonine + L-Lysine  (cytosol)

7. Metabolism (Formation/Degradation) of ArgAlaPhe
   2 Water + Arginyl-Alanine-Phenylalanine <=> L-Alanine + L-Arginine + L-Phenylalanine  (cytosol)

8. Metabolism (Formation/Degradation) of ArgAlaThr
   2 Water + Arginyl-Alanyl-Threonine <=> L-Alanine + L-Threonine + L-Arginine  (cytosol)

9. Metabolism (Formation/Degradation) of AspAlaArg
   2 Water + Asparaginyl-Alanyl-Arginine <=> L-Aspartate + L-Alanine + L-Arginine  (cytosol)

10. Metabolism (Formation/Degradation) of GluTrpAla
   2 Water + Glutamyl-Tryptophanyl-Alanine <=> L-Glutamate + L-Alanine + L-Tryptophan  (cytosol)

11. Metabolism (Formation/Degradation) of HisGlnAla
   2 Water + Histidyl-Glutaminyl-Alanine <=> L-Alanine + L-Glutamine + L-Histidine  (cytosol)

12. Metabolism (Formation/Degradation) of HisLysAla
   2 Water + Histidyl-Lysyl-Alanine <=> L-Alanine + L-Lysine + L-Histidine  (cytosol)

13. Metabolism (Formation/Degradation) of LeuAlaArg
   2 Water + Leucyl-Alanyl-Arginine <=> L-Alanine + L-Arginine + L-Leucine  (cytosol)

14. Metabolism (Formation/Degradation) of PheLysAla
   2 Water + Phenylalanyl-Lysyl-Alanine <=> L-Alanine + L-Lysine + L-Phenylalanine  (cytosol)

15. Metabolism (Formation/Degradation) of SerArgAla
   2 Water + Seryl-Arginyl-Alanine <=> L-Alanine + L-Serine + L-Arginine  (cytosol)

16. Metabolism (Formation/Degradation) of TrpAlaPro
   2 Water + Tryptophanyl-Alanyl-Proline <=> L-Alanine + L-Tryptophan + L-Proline  (cytosol)

17. Metabolism (Formation/Degradation) of TrpArgAla
   2 Water + Tryptophanyl-Arginyl-Alanine <=> L-Alanine + L-Arginine + L-Tryptophan  (cytosol)

18. Metabolism (Formation/Degradation) of TyrAla
   Water + Tyrosyl-Alanine <=> L-Alanine + L-Tyrosine  (cytosol)

19. Metabolism (Formation/Degradation) of TyrAlaPhe
   2 Water + Tyrosyl-Alaninyl-Phenylalanine <=> L-Alanine + L-Tyrosine + L-Phenylalanine  (cytosol)

20. Metabolism (Formation/Degradation) of ArgLeuPhe
   2 Water + Arginyl-Leucyl-Phenylalanine <=> L-Arginine + L-Leucine + L-Phenylalanine  (cytosol)

21. Metabolism (Formation/Degradation) of ArgAlaAla
   L-Arginine + D-Alanyl-D-Alanine <=> Water + Arginyl-Alanyl-Alanine  (cytosol)

22. Metabolism (Formation/Degradation) of ArgArg
   Water + Arginyl-Arginine <=> 2 L-Arginine  (cytosol)

23. Metabolism (Formation/Degradation) of ArgArgLys
   2 Water + Arginyl-Arginyl-Lysine <=> L-Lysine + 2 L-Arginine  (cytosol)

24. Metabolism (Formation/Degradation) of ArgArgMet
   2 Water + Arginyl-Arginyl-Metheonine <=> 2 L-Arginine + L-Methionine  (cytosol)

25. Metabolism (Formation/Degradation) of ArgCysGly
   2 Water + Arginyl-Cystinyl-Glycine <=> L-Cysteine + Glycine + L-Arginine  (cytosol)

26. Metabolism (Formation/Degradation) of ArgCysSer
   2 Water + Arginyl-Cystinyl-Serine <=> L-Cysteine + L-Serine + L-Arginine  (cytosol)

27. Metabolism (Formation/Degradation) of ArgGluGlu
   2 Water + Arginyl-Glutamyl-Glutamate <=> 2 L-Glutamate + L-Arginine  (cytosol)

28. Metabolism (Formation/Degradation) of ArgGluPro
   2 Water + Arginyl-Glutamyl-Proline <=> L-Glutamate + L-Arginine + L-Proline  (cytosol)

29. Metabolism (Formation/Degradation) of ArgGlyGly
   L-Arginine + Glycyl-Glycine <=> Water + Arginyl-Glycyl-Glycine  (cytosol)

30. Metabolism (Formation/Degradation) of ArgHisThr
   2 Water + Arginyl-Histidyl-Threonine <=> L-Threonine + L-Arginine + L-Histidine  (cytosol)

31. Metabolism (Formation/Degradation) of ArgLysAsp
   2 Water + Arginyl-Lysyl-Aspartate <=> L-Aspartate + L-Lysine + L-Arginine  (cytosol)

32. Metabolism (Formation/Degradation) of ArgPheArg
   2 Water + Arginyl-Phenylalanine-Arginine <=> 2 L-Arginine + L-Phenylalanine  (cytosol)

33. Metabolism (Formation/Degradation) of ArgProMet
   2 Water + Arginyl-Prolyl-Methionine <=> L-Arginine + L-Methionine + L-Proline  (cytosol)

34. Metabolism (Formation/Degradation) of ArgProThr
   2 Water + Arginyl-Prolyl-Threonine <=> L-Threonine + L-Arginine + L-Proline  (cytosol)

35. Metabolism (Formation/Degradation) of ArgSerSer
   2 Water + Arginyl-Seryl-Serine <=> 2 L-Serine + L-Arginine  (cytosol)

36. Metabolism (Formation/Degradation) of ArgtyrVal
   2 Water + Argtyrval <=> L-Arginine + L-Tyrosine + L-Valine  (cytosol)

37. Metabolism (Formation/Degradation) of ArgValCys
   2 Water + Arginyl-Valyl-Cysteine <=> L-Cysteine + L-Arginine + L-Valine  (cytosol)

38. Metabolism (Formation/Degradation) of ArgValTrp
   2 Water + Arginyl-Valyl-Tryptophan <=> L-Arginine + L-Tryptophan + L-Valine  (cytosol)

39. Metabolism (Formation/Degradation) of AsnAsnArg
   2 Water + Asparaginyl-Asparaginyl-Arginine <=> 2 L-Asparagine + L-Arginine  (cytosol)

40. Metabolism (Formation/Degradation) of GluArgLeu
   2 Water + Glutaminyl-Arginyl-Leucine <=> L-Glutamate + L-Arginine + L-Leucine  (cytosol)

41. Metabolism (Formation/Degradation) of HisArgCys
   2 Water + Histidyl-Arginyl-Cysteine <=> L-Cysteine + L-Arginine + L-Histidine  (cytosol)

42. Metabolism (Formation/Degradation) of HisArgSer
   2 Water + Histidyl-Arginyl-Serine <=> L-Serine + L-Arginine + L-Histidine  (cytosol)

43. Metabolism (Formation/Degradation) of HisPheArg
   2 Water + Histidyl-Phenylalanyl-Arginine <=> L-Arginine + L-Histidine + L-Phenylalanine  (cytosol)

44. Metabolism (Formation/Degradation) of IleArgIle
   2 Water + Isoleucyl-Arginyl-Isoleucine <=> L-Arginine + 2 L-Isoleucine  (cytosol)

45. Metabolism (Formation/Degradation) of IleGlyArg
   2 Water + Isolecyl-Glycyl-Arginine <=> Glycine + L-Arginine + L-Isoleucine  (cytosol)

46. Metabolism (Formation/Degradation) of IleSerArg
   2 Water + Isolecyl-Seryl-Arginine <=> L-Serine + L-Arginine + L-Isoleucine  (cytosol)

47. Metabolism (Formation/Degradation) of LeuProArg
   2 Water + Leucyl-Prolyl-Arginine <=> L-Arginine + L-Leucine + L-Proline  (cytosol)

48. Metabolism (Formation/Degradation) of LeuTrpArg
   2 Water + Leucyl-Tryptophanyl-Arginine <=> L-Arginine + L-Leucine + L-Tryptophan  (cytosol)

49. Metabolism (Formation/Degradation) of LysArgLeu
   2 Water + Proton + Lysyl-Arginyl-Leucine <=> L-Lysine + L-Arginine + L-Leucine  (cytosol)

50. Metabolism (Formation/Degradation) of LysTrpArg
   2 Water + Lysyl-Tryptophanyl-Arginine <=> L-Lysine + L-Arginine + L-Tryptophan  (cytosol)

51. Metabolism (Formation/Degradation) of MetArgLeu
   2 Water + Methionyl-Arginyl-Leucine <=> L-Arginine + L-Methionine + L-Leucine  (cytosol)

52. Metabolism (Formation/Degradation) of MetGlyArg
   2 Water + Methionyl-Glycyl-Arginine <=> Glycine + L-Arginine + L-Methionine  (cytosol)

53. Metabolism (Formation/Degradation) of MetPheArg
   2 Water + Methionyl-Phenylalanyl-Arginine <=> L-Arginine + L-Methionine + L-Phenylalanine  (cytosol)

54. Metabolism (Formation/Degradation) of PheProArg
   2 Water + Phenylalanyl-Prolyl-Arginine <=> L-Arginine + L-Phenylalanine + L-Proline  (cytosol)

55. Metabolism (Formation/Degradation) of ProArgAsp
   2 Water + Prolyl-Arginyl-Aspartate <=> L-Aspartate + L-Arginine + L-Proline  (cytosol)

56. Metabolism (Formation/Degradation) of ProArgCys
   2 Water + Prolyl-Arginyl-Cysteine <=> L-Cysteine + L-Arginine + L-Proline  (cytosol)

57. Metabolism (Formation/Degradation) of ProLeuArg
   2 Water + Prolyl-Leucyl-Arginine <=> L-Arginine + L-Leucine + L-Proline  (cytosol)

58. Metabolism (Formation/Degradation) of ProProArg
   2 Water + Prolyl-Prolyl-Arginine <=> L-Arginine + 2 L-Proline  (cytosol)

59. Metabolism (Formation/Degradation) of SerArgTrp
   2 Water + Seryl-Arginyl-Tryptophan <=> L-Serine + L-Arginine + L-Tryptophan  (cytosol)

60. Metabolism (Formation/Degradation) of SerCysArg
   2 Water + Seryl-Cysteinyl-Arginine <=> L-Cysteine + L-Serine + L-Arginine  (cytosol)

61. Metabolism (Formation/Degradation) of ThrArgtyr
   2 Water + Threonyl-Arginyl-Tyrosine <=> L-Threonine + L-Arginine + L-Tyrosine  (cytosol)

62. Metabolism (Formation/Degradation) of ThrIleArg
   2 Water + Threonyl-Isoleucyl-Arginine <=> L-Threonine + L-Arginine + L-Isoleucine  (cytosol)

63. Metabolism (Formation/Degradation) of ThrMetArg
   2 Water + Threonyl-Methionyl-Arginine <=> L-Threonine + L-Arginine + L-Methionine  (cytosol)

64. Metabolism (Formation/Degradation) of ThrPheArg
   2 Water + Threonyl-Phenylalanyl-Arginine <=> L-Threonine + L-Arginine + L-Phenylalanine  (cytosol)

65. Metabolism (Formation/Degradation) of ThrSerArg
   2 Water + Threonyl-Seryl-Arginine <=> L-Serine + L-Threonine + L-Arginine  (cytosol)

66. Metabolism (Formation/Degradation) of ThrThrArg
   2 Water + Threonyl-Threonyl-Arginine <=> 2 L-Threonine + L-Arginine  (cytosol)

67. Metabolism (Formation/Degradation) of TrpMetArg
   2 Water + Tryptophanyl-Methionyl-Arginine <=> L-Arginine + L-Methionine + L-Tryptophan  (cytosol)

68. Metabolism (Formation/Degradation) of TyrArgGlu
   2 Water + Tyrosyl-Arginyl-Glutamate <=> L-Glutamate + L-Arginine + L-Tyrosine  (cytosol)

69. Metabolism (Formation/Degradation) of TyrArgSer
   2 Water + Tyrosyl-Arginyl-Serine <=> L-Serine + L-Arginine + L-Tyrosine  (cytosol)

70. Metabolism (Formation/Degradation) of TyrAspArg
   2 Water + Tyrosyl-Aspartyl-Arginine <=> L-Aspartate + L-Arginine + L-Tyrosine  (cytosol)

71. Metabolism (Formation/Degradation) of TyrLeuArg
   2 Water + Tyrosyl-Leucyl-Arginine <=> L-Arginine + L-Tyrosine + L-Leucine  (cytosol)

72. Metabolism (Formation/Degradation) of ValArgGly
   2 Water + Valyl-Arginyl-Glycine <=> Glycine + L-Arginine + L-Valine  (cytosol)

73. Metabolism (Formation/Degradation) of ValPheArg
   2 Water + Valyl-Phenylalanyl-Arginine <=> L-Arginine + L-Phenylalanine + L-Valine  (cytosol)

74. Metabolism (Formation/Degradation) of ValSerArg
   2 Water + Valyl-Seryl-Arginine <=> L-Serine + L-Arginine + L-Valine  (cytosol)

75. Metabolism (Formation/Degradation) of CysSerMet
   2 Water + Cystyl-Seryl-Methionine <=> L-Cysteine + L-Serine + L-Methionine  (cytosol)

76. Metabolism (Formation/Degradation) of AsnCysCys
   2 Water + Asparaginyl-Cysteinyl-Cysteine <=> L-Asparagine + 2 L-Cysteine  (cytosol)

77. Metabolism (Formation/Degradation) of AsnMetPro
   2 Water + Asparaginyl-Methionyl-Proline <=> L-Asparagine + L-Methionine + L-Proline  (cytosol)

78. Metabolism (Formation/Degradation) of AsnPheAsp
   2 Water + Asparaginyl-Phenylalanyl-Aspartate <=> L-Aspartate + L-Asparagine + L-Phenylalanine  (cytosol)

79. Metabolism (Formation/Degradation) of AsnPheCys
   2 Water + Asparaginyl-Phenylalanyl-Cysteine <=> L-Asparagine + L-Cysteine + L-Phenylalanine  (cytosol)

80. Metabolism (Formation/Degradation) of AsntyrGly
   2 Water + Asparaginyl-Tyrosyl-Glycine <=> L-Asparagine + Glycine + L-Tyrosine  (cytosol)

81. Metabolism (Formation/Degradation) of AsntyrPhe
   2 Water + Asparaginyl-Tyrosyl-Phenylalanine <=> L-Asparagine + L-Tyrosine + L-Phenylalanine  (cytosol)

82. Metabolism (Formation/Degradation) of AsntyrThr
   2 Water + Asparaginyl-Tyrosyl-Threonine <=> L-Asparagine + L-Threonine + L-Tyrosine  (cytosol)

83. Metabolism (Formation/Degradation) of AspAsnGlu
   2 Water + Aspartyl-Asparaginyl-Glutamate <=> L-Glutamate + L-Aspartate + L-Asparagine  (cytosol)

84. Metabolism (Formation/Degradation) of AspValAsn
   2 Water + Aspartyl-Valyl-Asparagine <=> L-Aspartate + L-Asparagine + L-Valine  (cytosol)

85. Metabolism (Formation/Degradation) of CysAsnMet
   2 Water + Cystyl-Asparaginyl-Methionine <=> L-Asparagine + L-Cysteine + L-Methionine  (cytosol)

86. Metabolism (Formation/Degradation) of CystyrAsn
   2 Water + Cystyl-Tyrosyl-Asparagine <=> L-Asparagine + L-Cysteine + L-Tyrosine  (cytosol)

87. Metabolism (Formation/Degradation) of GlnAsnGln
   2 Water + Glutaminyl-Asparaginyl-Glutamine <=> L-Asparagine + 2 L-Glutamine  (cytosol)

88. Metabolism (Formation/Degradation) of GluAsnLeu
   2 Water + Glutaminyl-Asparaginyl-Leucine <=> L-Glutamate + L-Asparagine + L-Leucine  (cytosol)

89. Metabolism (Formation/Degradation) of GlyHisAsn
   2 Water + Glycyl-Histidyl-Asparagine <=> L-Asparagine + Glycine + L-Histidine  (cytosol)

90. Metabolism (Formation/Degradation) of IleAsnHis
   2 Water + Isoleucyl-Asparaginyl-Histidine <=> L-Asparagine + L-Histidine + L-Isoleucine  (cytosol)

91. Metabolism (Formation/Degradation) of LeuAsnAsp
   2 Water + Leucyl-Asparaginyl-Aspartate <=> L-Aspartate + L-Asparagine + L-Leucine  (cytosol)

92. Metabolism (Formation/Degradation) of MetAsntyr
   2 Water + Methionyl-Asparaginyl-Tyrosine <=> L-Asparagine + L-Methionine + L-Tyrosine  (cytosol)

93. Metabolism (Formation/Degradation) of PheAsnMet
   2 Water + Phenylalanyl-Asparaginyl-Methionine <=> L-Asparagine + L-Methionine + L-Phenylalanine  (cytosol)

94. Metabolism (Formation/Degradation) of PhePheAsn
   2 Water + Phenylalanyl-Phenylalaninyl-Asparagine <=> L-Asparagine + 2 L-Phenylalanine  (cytosol)

95. Metabolism (Formation/Degradation) of ProAsnCys
   2 Water + Prolyl-Asparaginyl-Cysteine <=> L-Asparagine + L-Cysteine + L-Proline  (cytosol)

96. Metabolism (Formation/Degradation) of ThrAsntyr
   2 Water + Threonyl-Asparaginyl-Tyrosine <=> L-Asparagine + L-Threonine + L-Tyrosine  (cytosol)

97. Metabolism (Formation/Degradation) of ValHisAsn
   2 Water + Valyl-Histidyl-Asparagine <=> L-Asparagine + L-Histidine + L-Valine  (cytosol)

98. Metabolism (Formation/Degradation) of AspHisCys
   2 Water + Aspartyl-Histidyl-Cysteine <=> L-Aspartate + L-Cysteine + L-Histidine  (cytosol)

99. Metabolism (Formation/Degradation) of AspGlu
   Water + Aspartyl-Glutamate <=> L-Glutamate + L-Aspartate  (cytosol)

100. Metabolism (Formation/Degradation) of AspGluPro
   2 Water + Aspartyl-Glutamyl-Proline <=> L-Glutamate + L-Aspartate + L-Proline  (cytosol)

101. Metabolism (Formation/Degradation) of AspGluTrp
   2 Water + Aspartyl-Glutamyl-Tryptophan <=> L-Glutamate + L-Aspartate + L-Tryptophan  (cytosol)

102. Metabolism (Formation/Degradation) of AspHisPro
   2 Water + Aspartyl-Histidyl-Proline <=> L-Aspartate + L-Histidine + L-Proline  (cytosol)

103. Metabolism (Formation/Degradation) of AspLysGlu
   2 Water + Aspartyl-Lysyl-Glutamate <=> L-Glutamate + L-Aspartate + L-Lysine  (cytosol)

104. Metabolism (Formation/Degradation) of AspLysHis
   2 Water + Aspartyl-Lysyl-Histidine <=> L-Aspartate + L-Lysine + L-Histidine  (cytosol)

105. Metabolism (Formation/Degradation) of AspMetAsp
   2 Water + Aspartyl-Methionyl-Aspartate <=> 2 L-Aspartate + L-Methionine  (cytosol)

106. Metabolism (Formation/Degradation) of AspProLys
   2 Water + Aspartyl-Prolyl-Lysine <=> L-Aspartate + L-Lysine + L-Proline  (cytosol)

107. Metabolism (Formation/Degradation) of CysAspPhe
   2 Water + Cystyl-Aspartyl-Phenylalanine <=> L-Aspartate + L-Cysteine + L-Phenylalanine  (cytosol)

108. Metabolism (Formation/Degradation) of HisAsp
   Water + Histidyl-Aspartate <=> L-Aspartate + L-Histidine  (cytosol)

109. Metabolism (Formation/Degradation) of IleAsp
   Water + Isolecyl-Aspartate <=> L-Aspartate + L-Isoleucine  (cytosol)

110. Metabolism (Formation/Degradation) of LeuAspLys
   2 Water + Leucyl-Aspartyl-Lysine <=> L-Aspartate + L-Lysine + L-Leucine  (cytosol)

111. Metabolism (Formation/Degradation) of PheAsp
   Water + Phenylalanyl-Aspartate <=> L-Aspartate + L-Phenylalanine  (cytosol)

112. Metabolism (Formation/Degradation) of PheLeuAsp
   2 Water + Phenylalanyl-Leucyl-Aspartate <=> L-Aspartate + L-Leucine + L-Phenylalanine  (cytosol)

113. Metabolism (Formation/Degradation) of TrpAspAsp
   2 Water + Tryptophanyl-Aspartyl-Aspartate <=> 2 L-Aspartate + L-Tryptophan  (cytosol)

114. Metabolism (Formation/Degradation) of TrpValAsp
   2 Water + Tryptophanyl-Valyl-Aspartate <=> L-Aspartate + L-Tryptophan + L-Valine  (cytosol)

115. Metabolism (Formation/Degradation) of TrpGlyAsp
   2 Water + Tryptophanyl-Glycyl-Aspartate <=> L-Aspartate + Glycine + L-Tryptophan  (cytosol)

116. Metabolism (Formation/Degradation) of GlyHisLys
   2 Water + Glycyl-Histidyl-Lysine <=> Glycine + L-Lysine + L-Histidine  (cytosol)

117. Metabolism (Formation/Degradation) of GlyLysCys
   2 Water + Glycyl-Lysyl-Cysteine <=> L-Cysteine + Glycine + L-Lysine  (cytosol)

118. Metabolism (Formation/Degradation) of CysCys
   Water + Cystyl-Cysteine <=> 2 L-Cysteine  (cytosol)

119. Metabolism (Formation/Degradation) of CysGlnMet
   2 Water + Cystyl-Glutaminyl-Methionine <=> L-Cysteine + L-Glutamine + L-Methionine  (cytosol)

120. Metabolism (Formation/Degradation) of CysGluHis
   2 Water + Cystyl-Glutamyl-Histidine <=> L-Glutamate + L-Cysteine + L-Histidine  (cytosol)

121. Metabolism (Formation/Degradation) of CysGluTrp
   2 Water + Cystyl-Glutamyl-Tryptophan <=> L-Glutamate + L-Cysteine + L-Tryptophan  (cytosol)

122. Metabolism (Formation/Degradation) of CysLeuThr
   2 Water + Cystyl-Leucyl-Threonine <=> L-Cysteine + L-Threonine + L-Leucine  (cytosol)

123. Metabolism (Formation/Degradation) of HisCysCys
   2 Water + Histidyl-Cystyl-Cysteine <=> 2 L-Cysteine + L-Histidine  (cytosol)

124. Metabolism (Formation/Degradation) of LysCysHis
   2 Water + Lysyl-Cysteinyl-Histidine <=> L-Cysteine + L-Lysine + L-Histidine  (cytosol)

125. Metabolism (Formation/Degradation) of ProCys
   Water + Prolyl-Cysteine <=> L-Cysteine + L-Proline  (cytosol)

126. Metabolism (Formation/Degradation) of TyrCysGly
   2 Water + Tyrosyl-Cysteinyl-Glycine <=> L-Cysteine + Glycine + L-Tyrosine  (cytosol)

127. Metabolism (Formation/Degradation) of TyrCysThr
   2 Water + Tyrosyl-Cysteinyl-Threonine <=> L-Cysteine + L-Threonine + L-Tyrosine  (cytosol)

128. Metabolism (Formation/Degradation) of GluThr
   Water + Glutamyl-Threonine <=> L-Glutamate + L-Threonine  (cytosol)

129. Metabolism (Formation/Degradation) of GlnProGlu
   2 Water + Glutaminyl-Prolyl-Glutamate <=> L-Glutamate + L-Glutamine + L-Proline  (cytosol)

130. Metabolism (Formation/Degradation) of GlnHisHis
   2 Water + Glutaminyl-Histidyl-Histidine <=> L-Glutamine + 2 L-Histidine  (cytosol)

131. Metabolism (Formation/Degradation) of GlnHisLys
   2 Water + Glutaminyl-Histidyl-Lysine <=> L-Glutamine + L-Lysine + L-Histidine  (cytosol)

132. Metabolism (Formation/Degradation) of GlnLysLys
   2 Water + Glutaminyl-Lysyl-Lysine <=> L-Glutamine + 2 L-Lysine  (cytosol)

133. Metabolism (Formation/Degradation) of GlnLysTrp
   2 Water + Glutaminyl-Lysyl-Tryptophan <=> L-Glutamine + L-Lysine + L-Tryptophan  (cytosol)

134. Metabolism (Formation/Degradation) of GlnTrpGlu
   2 Water + Glutaminyl-Tryptophanyl-Glutamate <=> L-Glutamate + L-Glutamine + L-Tryptophan  (cytosol)

135. Metabolism (Formation/Degradation) of GlntyrLeu
   2 Water + Glutaminyl-Tyrosyl-Leucine <=> L-Glutamine + L-Tyrosine + L-Leucine  (cytosol)

136. Metabolism (Formation/Degradation) of HisGluGln
   2 Water + Histidyl-Glutamyl-Glutamine <=> L-Glutamate + L-Glutamine + L-Histidine  (cytosol)

137. Metabolism (Formation/Degradation) of HisMetGln
   2 Water + Histidyl-Methionyl-Glutamine <=> L-Glutamine + L-Methionine + L-Histidine  (cytosol)

138. Metabolism (Formation/Degradation) of IleGlnGlu
   2 Water + Isolecyl-Glutaminyl-Glutamate <=> L-Glutamate + L-Glutamine + L-Isoleucine  (cytosol)

139. Metabolism (Formation/Degradation) of LysGlnPhe
   2 Water + Lysyl-Glutaminyl-Phenylalanine <=> L-Glutamine + L-Lysine + L-Phenylalanine  (cytosol)

140. Metabolism (Formation/Degradation) of MetGlntyr
   2 Water + Methionyl-Glutaminyl-Tyrosine <=> L-Glutamine + L-Methionine + L-Tyrosine  (cytosol)

141. Metabolism (Formation/Degradation) of PheGlnPhe
   2 Water + Phenylalanyl-Glutaminyl-Phenylalanine <=> L-Glutamine + 2 L-Phenylalanine  (cytosol)

142. Metabolism (Formation/Degradation) of PhetyrGln
   2 Water + Phenylalanyl-Tyrosinyl-Glutamine <=> L-Glutamine + L-Tyrosine + L-Phenylalanine  (cytosol)

143. Metabolism (Formation/Degradation) of ProGlnPro
   2 Water + Prolyl-Glutaminyl-Proline <=> L-Glutamine + 2 L-Proline  (cytosol)

144. Metabolism (Formation/Degradation) of ProValGln
   2 Water + Prolyl-Valyl-Glutamine <=> L-Glutamine + L-Proline + L-Valine  (cytosol)

145. Metabolism (Formation/Degradation) of ThrGlnGlu
   2 Water + Threonyl-Glutaminyl-Glutamate <=> L-Glutamate + L-Glutamine + L-Threonine  (cytosol)

146. Metabolism (Formation/Degradation) of ThrGlntyr
   2 Water + Threonyl-Glutaminyl-Tyrosine <=> L-Glutamine + L-Threonine + L-Tyrosine  (cytosol)

147. Metabolism (Formation/Degradation) of TrpGlnGln
   2 Water + Tryptophanyl-Glutaminyl-Glutamine <=> 2 L-Glutamine + L-Tryptophan  (cytosol)

148. Metabolism (Formation/Degradation) of TrptyrGln
   2 Water + Tryptophanyl-Tyrosyl-Glutamine <=> L-Glutamine + L-Tyrosine + L-Tryptophan  (cytosol)

149. Metabolism (Formation/Degradation) of HisTrpHis
   2 Water + Histidyl-Tryptophanyl-Histidine <=> 2 L-Histidine + L-Tryptophan  (cytosol)

150. Metabolism (Formation/Degradation) of GluMetHis
   2 Water + Glutamyl-Methioninyl-Histidine <=> L-Glutamate + L-Methionine + L-Histidine  (cytosol)

151. Metabolism (Formation/Degradation) of GluGlu
   Water + Glutamyl-Glutamate <=> 2 L-Glutamate  (cytosol)

152. Metabolism (Formation/Degradation) of GluIleLys
   2 Water + Glutamyl-Isoleucyl-Lysine <=> L-Glutamate + L-Lysine + L-Isoleucine  (cytosol)

153. Metabolism (Formation/Degradation) of GluLeu
   Water + Glutamyl-Leucine <=> L-Glutamate + L-Leucine  (cytosol)

154. Metabolism (Formation/Degradation) of GluMet
   Water + Glutamyl-Methionine <=> L-Glutamate + L-Methionine  (cytosol)

155. Metabolism (Formation/Degradation) of GluThrLys
   2 Water + Glutamyl-Threonyl-Lysine <=> L-Glutamate + L-Threonine + L-Lysine  (cytosol)

156. Metabolism (Formation/Degradation) of HisGlu
   Water + Histidyl-Glutamate <=> L-Glutamate + L-Histidine  (cytosol)

157. Metabolism (Formation/Degradation) of HisLysGlu
   2 Water + Histidyl-Lysyl-Glutamate <=> L-Glutamate + L-Lysine + L-Histidine  (cytosol)

158. Metabolism (Formation/Degradation) of LysGluGlu
   2 Water + Lysyl-Glutamyl-Glutamate <=> 2 L-Glutamate + L-Lysine  (cytosol)

159. Metabolism (Formation/Degradation) of ProGluLys
   2 Water + Prolyl-Glutamatsyl-Lysine <=> L-Glutamate + L-Lysine + L-Proline  (cytosol)

160. Metabolism (Formation/Degradation) of SerGlyGlu
   2 Water + Seryl-Glycyl-Glutamate <=> L-Glutamate + Glycine + L-Serine  (cytosol)

161. Metabolism (Formation/Degradation) of TrpGluGly
   2 Water + Tryptophanyl-Glutamyl-Glycine <=> L-Glutamate + Glycine + L-Tryptophan  (cytosol)

162. Metabolism (Formation/Degradation) of TrpGluLeu
   2 Water + Tryptophanyl-Glutamyl-Leucine <=> L-Glutamate + L-Leucine + L-Tryptophan  (cytosol)

163. Metabolism (Formation/Degradation) of TrpGluPro
   2 Water + Tryptophanyl-Glutamyl-Proline <=> L-Glutamate + L-Tryptophan + L-Proline  (cytosol)

164. Metabolism (Formation/Degradation) of TrpGlutyr
   2 Water + Tryptophanyl-Glutamyl-Tyrosine <=> L-Glutamate + L-Tyrosine + L-Tryptophan  (cytosol)

165. Metabolism (Formation/Degradation) of TrpThrGlu
   2 Water + Tryptophanyl-Threonyl-Glutamate <=> L-Glutamate + L-Threonine + L-Tryptophan  (cytosol)

166. Metabolism (Formation/Degradation) of TyrGlu
   Water + Tyrosyl-Glutamate <=> L-Glutamate + L-Tyrosine  (cytosol)

167. Metabolism (Formation/Degradation) of GlytyrLys
   2 Water + Glycyl-Tyrosyl-Lysine <=> Glycine + L-Lysine + L-Tyrosine  (cytosol)

168. Metabolism (Formation/Degradation) of GlyLysPhe
   2 Water + Glycyl-Lysyl-Phenylalanine <=> Glycine + L-Lysine + L-Phenylalanine  (cytosol)

169. Metabolism (Formation/Degradation) of GlyValHis
   2 Water + Glycyl-Valyl-Histidine <=> Glycine + L-Histidine + L-Valine  (cytosol)

170. Metabolism (Formation/Degradation) of HisGlyLys
   2 Water + Histidyl-Lysyl-Lysine <=> Glycine + L-Lysine + L-Histidine  (cytosol)

171. Metabolism (Formation/Degradation) of TrpGlyVal
   2 Water + Tryptophanyl-Glycyl-Valine <=> Glycine + L-Tryptophan + L-Valine  (cytosol)

172. Metabolism (Formation/Degradation) of IleTrptyr
   2 Water + Isolecyl-Tryptophanyl-Tyrosine <=> L-Tyrosine + L-Isoleucine + L-Tryptophan  (cytosol)

173. Metabolism (Formation/Degradation) of HisLysIle
   2 Water + Histidyl-Lysyl-Isoleucine <=> L-Lysine + L-Histidine + L-Isoleucine  (cytosol)

174. Metabolism (Formation/Degradation) of HisHisLys
   2 Water + Histidyl-Histidyl-Lysine <=> L-Lysine + 2 L-Histidine  (cytosol)

175. Metabolism (Formation/Degradation) of HisLysThr
   2 Water + Histidyl-Lysyl-Threonine <=> L-Threonine + L-Lysine + L-Histidine  (cytosol)

176. Metabolism (Formation/Degradation) of HisLysVal
   2 Water + Histidyl-Lysyl-Valine <=> L-Lysine + L-Histidine + L-Valine  (cytosol)

177. Metabolism (Formation/Degradation) of HisMet
   Water + Histidyl-Methionine <=> L-Methionine + L-Histidine  (cytosol)

178. Metabolism (Formation/Degradation) of HisProLys
   2 Water + Histidyl-Prolyl-Lysine <=> L-Lysine + L-Histidine + L-Proline  (cytosol)

179. Metabolism (Formation/Degradation) of MetHisLys
   2 Water + Methionyl-Histidyl-Lysine <=> L-Lysine + L-Methionine + L-Histidine  (cytosol)

180. Metabolism (Formation/Degradation) of PheLeuHis
   2 Water + Phenylalanyl-Leucyl-Histidine <=> L-Histidine + L-Leucine + L-Phenylalanine  (cytosol)

181. Metabolism (Formation/Degradation) of ProHis
   Water + Prolyl-Histidine <=> L-Histidine + L-Proline  (cytosol)

182. Metabolism (Formation/Degradation) of ProHistyr
   2 Water + Prolyl-Histidyl-Tyrosine <=> Proton + L-Histidine + L-Tyrosine + L-Proline  (cytosol)

183. Metabolism (Formation/Degradation) of SerLysHis
   2 Water + Seryl-Lysyl-Histidine <=> L-Serine + L-Lysine + L-Histidine  (cytosol)

184. Metabolism (Formation/Degradation) of SerTrpHis
   2 Water + Seryl-Tryptophanyl-Histidine <=> L-Serine + L-Histidine + L-Tryptophan  (cytosol)

185. Metabolism (Formation/Degradation) of ThrHisHis
   2 Water + Threonyl-Histidinyl-Histidine <=> L-Threonine + 2 L-Histidine  (cytosol)

186. Metabolism (Formation/Degradation) of TrpHisMet
   2 Water + Tryptophanyl-Histidyl-Methionine <=> L-Methionine + L-Histidine + L-Tryptophan  (cytosol)

187. Metabolism (Formation/Degradation) of MetMetIle
   2 Water + Methionyl-Methionyl-Isoleucine <=> 2 L-Methionine + L-Isoleucine  (cytosol)

188. Metabolism (Formation/Degradation) of IleProLys
   2 Water + Isolecyl-Prolyl-Lysine <=> L-Lysine + L-Isoleucine + L-Proline  (cytosol)

189. Metabolism (Formation/Degradation) of LysPheIle
   2 Water + Lysyl-Phenylalanyl-Isoleucine <=> L-Lysine + L-Isoleucine + L-Phenylalanine  (cytosol)

190. Metabolism (Formation/Degradation) of LystyrIle
   2 Water + Lysyl-Tyrosyl-Isoleucine <=> L-Lysine + L-Tyrosine + L-Isoleucine  (cytosol)

191. Metabolism (Formation/Degradation) of TrpIleLys
   2 Water + Tryptophanyl-Isoleucyl-Lysine <=> L-Lysine + L-Isoleucine + L-Tryptophan  (cytosol)

192. Metabolism (Formation/Degradation) of TrpIleTrp
   2 Water + Tryptophanyl-Isoleucyl-Tryptophan <=> L-Isoleucine + 2 L-Tryptophan  (cytosol)

193. Metabolism (Formation/Degradation) of TrpThrIle
   2 Water + Tryptophanyl-Threonyl-Isoleucine <=> L-Threonine + L-Isoleucine + L-Tryptophan  (cytosol)

194. Metabolism (Formation/Degradation) of PhePheThr
   2 Water + Phenylalanyl-Phenylalaninyl-Threonine <=> L-Threonine + 2 L-Phenylalanine  (cytosol)

195. Metabolism (Formation/Degradation) of LysValPhe
   2 Water + Lysyl-Valyl-Phenylalanine <=> L-Lysine + L-Phenylalanine + L-Valine  (cytosol)

196. Metabolism (Formation/Degradation) of LysLysLys
   2 Water + Lysyl-Lysyl-Lysine <=> 3 L-Lysine  (cytosol)

197. Metabolism (Formation/Degradation) of LysValTrp
   2 Water + Lysyl-Valyl-Tryptophan <=> L-Lysine + L-Tryptophan + L-Valine  (cytosol)

198. Metabolism (Formation/Degradation) of PheLysPro
   2 Water + Phenylalanyl-Lysyl-Proline <=> L-Lysine + L-Phenylalanine + L-Proline  (cytosol)

199. Metabolism (Formation/Degradation) of PheThrLys
   2 Water + Phenylalanyl-Threonyl-Lysine <=> L-Threonine + L-Lysine + L-Phenylalanine  (cytosol)

200. Metabolism (Formation/Degradation) of PhetyrLys
   2 Water + Phenylalanyl-Tyrosinyl-Lysine <=> L-Lysine + L-Tyrosine + L-Phenylalanine  (cytosol)

201. Metabolism (Formation/Degradation) of ProLysPro
   2 Water + Prolyl-Lysyl-Proline <=> L-Lysine + 2 L-Proline  (cytosol)

202. Metabolism (Formation/Degradation) of ProTrpLys
   2 Water + Prolyl-Tryptophanyl-Lysine <=> L-Lysine + L-Tryptophan + L-Proline  (cytosol)

203. Metabolism (Formation/Degradation) of SerPheLys
   2 Water + Seryl-Phenylalanyl-Lysine <=> L-Serine + L-Lysine + L-Phenylalanine  (cytosol)

204. Metabolism (Formation/Degradation) of TrpLys
   Water + Tryptophanyl-Lysine <=> L-Lysine + L-Tryptophan  (cytosol)

205. Metabolism (Formation/Degradation) of ValLystyr
   2 Water + Valyl-Lysyl-Tyrosine <=> L-Lysine + L-Tyrosine + L-Valine  (cytosol)

206. Metabolism (Formation/Degradation) of Leutyrtyr
   2 Water + Leucyl-Tyrosyl-Tyrosine <=> 2 L-Tyrosine + L-Leucine  (cytosol)

207. Metabolism (Formation/Degradation) of LeuLeuTrp
   2 Water + Leucyl-Leucyl-Tryptophan <=> 2 L-Leucine + L-Tryptophan  (cytosol)

208. Metabolism (Formation/Degradation) of LeuPro
   Water + Leucyl-Proline <=> L-Leucine + L-Proline  (cytosol)

209. Metabolism (Formation/Degradation) of LeuSerTrp
   2 Water + Leucyl-Seryl-Tryptophan <=> L-Serine + L-Leucine + L-Tryptophan  (cytosol)

210. Metabolism (Formation/Degradation) of LeuTrp
   Water + Leucyl-Tryptophan <=> L-Leucine + L-Tryptophan  (cytosol)

211. Metabolism (Formation/Degradation) of LeuVal
   Water + Leucyl-Valine <=> L-Leucine + L-Valine  (cytosol)

212. Metabolism (Formation/Degradation) of PheLeu
   Water + Phenylalanyl-Leucine <=> L-Leucine + L-Phenylalanine  (cytosol)

213. Metabolism (Formation/Degradation) of PheTrpLeu
   2 Water + Phenylalanyl-Tryptophanyl-Leucine <=> L-Leucine + L-Tryptophan + L-Phenylalanine  (cytosol)

214. Metabolism (Formation/Degradation) of TrpLeuVal
   2 Water + Tryptophanyl-Leucyl-Valine <=> L-Leucine + L-Tryptophan + L-Valine  (cytosol)

215. Metabolism (Formation/Degradation) of TrpProLeu
   2 Water + Tryptophanyl-Prolyl-Leucine <=> L-Leucine + L-Tryptophan + L-Proline  (cytosol)

216. Metabolism (Formation/Degradation) of ValLeuPhe
   2 Water + Valyl-Leucyl-Phenylalanine <=> L-Leucine + L-Phenylalanine + L-Valine  (cytosol)

217. Metabolism (Formation/Degradation) of MetTrpPhe
   2 Water + Methionyl-Tryptophanyl-Phenylalanine <=> L-Methionine + L-Tryptophan + L-Phenylalanine  (cytosol)

218. Metabolism (Formation/Degradation) of ThrtyrMet
   2 Water + Threonyl-Tyrosyl-Methionine <=> L-Threonine + L-Methionine + L-Tyrosine  (cytosol)

219. Metabolism (Formation/Degradation) of TrpMetVal
   2 Water + Tryptophanyl-Methionyl-Valine <=> L-Methionine + L-Tryptophan + L-Valine  (cytosol)

220. Metabolism (Formation/Degradation) of TyrValMet
   2 Water + Tyrosyl-Valyl-Methionine <=> L-Methionine + L-Tyrosine + L-Valine  (cytosol)

221. Metabolism (Formation/Degradation) of Phetyr
   Water + Phenylalanyl-Tyrosine <=> L-Tyrosine + L-Phenylalanine  (cytosol)

222. Metabolism (Formation/Degradation) of PhePhe
   Water + Phenylalanyl-Phenylalanine <=> 2 L-Phenylalanine  (cytosol)

223. Metabolism (Formation/Degradation) of PheSerTrp
   2 Water + Phenylalanyl-Seryl-Tryptophan <=> L-Serine + L-Tryptophan + L-Phenylalanine  (cytosol)

224. Metabolism (Formation/Degradation) of ProPhe
   Water + Prolyl-Phenylalanine <=> L-Phenylalanine + L-Proline  (cytosol)

225. Metabolism (Formation/Degradation) of TrpPhe
   Water + Tryptophanyl-Phenylalanine <=> L-Tryptophan + L-Phenylalanine  (cytosol)

226. Metabolism (Formation/Degradation) of TyrPhetyr
   2 Water + Tyrosyl-Phenylalanyl-Tyrosine <=> 2 L-Tyrosine + L-Phenylalanine  (cytosol)

227. Metabolism (Formation/Degradation) of TyrTrpPhe
   2 Water + Tyrosyl-Tryptophanyl-Phenylalanine <=> L-Tyrosine + L-Tryptophan + L-Phenylalanine  (cytosol)

228. Metabolism (Formation/Degradation) of ValTrpPhe
   2 Water + Valyl-Tryptophanyl-Phenylalanine <=> L-Tryptophan + L-Phenylalanine + L-Valine  (cytosol)

229. Metabolism (Formation/Degradation) of ProTrpThr
   2 Water + Prolyl-Tryptophanyl-Threonine <=> L-Threonine + L-Tryptophan + L-Proline  (cytosol)

230. Metabolism (Formation/Degradation) of ProProPro
   2 Water + Prolyl-Prolyl-Proline <=> 3 L-Proline  (cytosol)

231. Metabolism (Formation/Degradation) of TrpProVal
   2 Water + Tryptophanyl-Prolyl-Valine <=> L-Tryptophan + L-Proline + L-Valine  (cytosol)

232. Metabolism (Formation/Degradation) of ValProTrp
   2 Water + Valyl-Prolyl-Tryptophan <=> L-Tryptophan + L-Proline + L-Valine  (cytosol)

233. Metabolism (Formation/Degradation) of TrpGlyLeu
   L-Tryptophan + Glycylleucine <=> Water + Tryptophanyl-Glycyl-Leucine  (cytosol)

234. Metabolism (Formation/Degradation) of TrpGlyPhe
   L-Tryptophan + Glycyl-Phenylalanine <=> Water + Tryptophanyl-Glycyl-Phenylalanine  (cytosol)

235. Metabolism (Formation/Degradation) of TrpProGly
   L-Tryptophan + L-Prolinylglycine <=> Water + Proton + Tryptophanyl-Prolyl-Glycine  (cytosol)

236. Metabolism (Formation/Degradation) of TrpSertyr
   2 Water + Tryptophanyl-Seryl-Tyrosine <=> L-Serine + L-Tyrosine + L-Tryptophan  (cytosol)

237. Metabolism (Formation/Degradation) of TrpThrtyr
   2 Water + Tryptophanyl-Threonyl-Tyrosine <=> L-Threonine + L-Tyrosine + L-Tryptophan  (cytosol)

238. Metabolism (Formation/Degradation) of TyrThr
   Water + Tyrosyl-Threonine <=> L-Threonine + L-Tyrosine  (cytosol)

239. Metabolism (Formation/Degradation) of Trptyrtyr
   2 Water + Tryptophanyl-Tyrosyl-Tyrosine <=> 2 L-Tyrosine + L-Tryptophan  (cytosol)

240. Metabolism (Formation/Degradation) of ValTrpVal
   2 Water + Valyl-Tryptophanyl-Valine <=> L-Tryptophan + 2 L-Valine  (cytosol)

241. Metabolism (Formation/Degradation) of ValVal
   Water + Valyl-Valine <=> 2 L-Valine  (cytosol)

242. Metabolism (Formation/Degradation) of Tyrtyr
   Water + Tyrosyl-Tyrosine <=> 2 L-Tyrosine  (cytosol)

Subsystem: Peptide metabolism